One subsystem of Path2Models BMID000000141974, a genome-scale metabolic model of Tolumonas auensis (strain DSM 9187 / TA4): 12 reactions and 14 genes.
The model assigns no subsystems; reactions are grouped by the KEGG pathway of their KEGG reaction, so a group may be only a fragment of its pathway. Arrows are two-way because the pipeline did not curate directions.

reaction | equation | compartment | EC | gene rule | PMID
L-Isoleucine:oxygen oxidoreductase (deaminating) | H2O + L-isoleucine zwitterion + dioxygen <-> NH4(+) + hydrogen peroxide + (S)-3-methyl-2-oxovalerate | intracellular | 1.4.3.2 | Tola_3092 | -
L-Isoleucine:2-oxoglutarate aminotransferase | 2-oxoglutarate + L-isoleucine zwitterion <-> (S)-3-methyl-2-oxovalerate + L-glutamate | intracellular | 2.6.1.42, 2.6.1.67 | Tola_3092 or MetaCyc_GHEF_3213_MONOMER | -
R07603 | 2 H(+) + (S)-3-methyl-2-oxovalerate + Thiamine diphosphate <-> CO(2) + 2-Methyl-1-hydroxybutyl-TPP | intracellular | 1.2.4.4 | Tola_1209 or Tola_2574 | -
R07604 | H(+) + [Dihydrolipoyllysine-residue (2-methylpropanoyl)transferase] S-(2-methylbutanoyl)dihydrolipoyllysine + Thiamine diphosphate <-> 2-Methyl-1-hydroxybutyl-TPP + Enzyme N6-(lipoyl)lysine | intracellular | 1.2.4.4 | Tola_1209 or Tola_2574 | -
enzyme N6-(dihydrolipoyl)lysine:NAD+ oxidoreductase | H(+) + NADH(2-) + Enzyme N6-(lipoyl)lysine <-> dihydrolipoylprotein + NAD(+) | intracellular | 1.8.1.4 | Tola_1209 or Tola_2574 or Tola_2228 or Tola_2229 or Tola_2575 or Tola_2576 | -
(S)-2-methylbutanoyl-CoA:enzyme N6-(dihydrolipoyl)lysine S-(2-methylbutanoyl)transferase | dihydrolipoylprotein + 2-methylbutanoyl-CoA <-> CoA + [Dihydrolipoyllysine-residue (2-methylpropanoyl)transferase] S-(2-methylbutanoyl)dihydrolipoyllysine | intracellular | 2.3.1.168 | Tola_1209 or Tola_2574 | -
3-Hydroxy-2-methylpropanoate:NAD+ oxidoreductase | 3-hydroxy-2-isobutyrate + NAD(+) <-> H(+) + NADH(2-) + (S)-methylmalonate semialdehyde | intracellular | 1.1.1.31, 1.1.1.35 | Tola_2573 or MetaCyc_GHEF_2661_MONOMER | -
L-3-amino-isobutanoate:2-oxoglutarate aminotransferase | 2-oxoglutarate + (S)-3-aminoisobutyric acid zwitterion <-> L-glutamate + (S)-methylmalonate semialdehyde | intracellular | 2.6.1.22 | Tola_1106 or MetaCyc_GHEF_1145_MONOMER | -
L-Valine:2-oxoglutarate aminotransferase | 3-methyl-2-oxobutanoate + L-glutamate <-> L-valine zwitterion + 2-oxoglutarate | intracellular | 2.6.1.42, 2.6.1.6 | Tola_3092 or Tola_0007 or Tola_2689 or MetaCyc_GHEF_3213_MONOMER | -
L-Leucine:2-oxoglutarate aminotransferase | 4-methyl-2-oxopentanoate + L-glutamate <-> L-leucine zwitterion + 2-oxoglutarate | intracellular | 2.6.1.42, 2.6.1.6, 2.6.1.67 | Tola_3092 or MetaCyc_GHEF_3213_MONOMER | -
L-leucine:NAD+ oxidoreductase (deaminating) | H(+) + NADH(2-) + NH4(+) + 4-methyl-2-oxopentanoate <-> L-leucine zwitterion + H2O + NAD(+) | intracellular | 1.4.1.9 | Tola_3092 | -
L-Valine:NAD+ oxidoreductase(deaminating) | H(+) + NADH(2-) + NH4(+) + 3-methyl-2-oxobutanoate <-> L-valine zwitterion + H2O + NAD(+) | intracellular | 1.4.1.23, 1.4.1.9 | Tola_0007 or Tola_2689 or Tola_3092 | -

Subsystem: Valine, leucine and isoleucine degradation